One subsystem of 111015.3 (emmamglass/ProbioticsAndWomensHealth), a genome-scale metabolic model of Actinomyces radicidentis: 28 reactions and 41 genes.
The model file names no subsystems; reactions are grouped by the subsystem or pathway that their identifiers have in BiGG, VMH, KEGG or MetaCyc, so a group may be only a fragment of its pathway.
The model names genes by KEGG entries, such as reh:H16_B1699. These are probably homologs, not this organism's own genes.

1. ALCOHOL-DEHYDROG-RXN, EC 1.1.1.1, 1.1.1.71
   Ethanol + NAD <-> Acetaldehyde + NADH + H+  (cytosol)
   Genes: reh:H16_B1699 or blf:BLIF_0541 or ret:RHE_CH00460 or afs:AFR_08615

2. 2-Phospho-D-glycerate 2,3-phosphomutase, EC 5.4.2.1, 5.4.2.11, 5.4.2.12
   3-Phosphoglycerate <-> 2-Phospho-D-glycerate  (cytosol)
   Genes: jme:EEW87_016230 or actp:B6G06_03910 or ard:AXF14_05705 or vff:VITFI_CDS0063 or tos:Theos_1974

3. 14-3-2-protein, EC 4.2.1.11
   2-Phospho-D-glycerate <-> H2O + Phosphoenolpyruvate  (cytosol)
   Genes: ard:AXF14_02855

4. Gtp:Oxaloacetate Carboxy-Lyase (Adding Gtp;Phosphoenolpyruvate-Forming), EC 4.1.1.32
   Oxaloacetate + GTP <-> CO2 + GDP + Phosphoenolpyruvate  (cytosol)
   Genes: ard:AXF14_06195

5. ATP:pyruvate 2-O-phosphotransferase, EC 2.7.1.40
   ADP + Phosphoenolpyruvate + H+ <-> ATP + Pyruvate  (cytosol)
   Genes: ard:AXF14_11155

6. pyruvate dehydrogenase E1 component alpha subunit, EC 1.2.4.1, 2.2.1.6, 4.1.1.1
   Pyruvate + TPP + H+ -> 2-Hydroxyethyl-ThPP + CO2  (cytosol)
   Genes: ard:AXF14_09790 or ard:AXF14_00360 or ard:AXF14_00365

7. 2-(alpha-Hydroxyethyl)thiamine diphosphate:lipoamide, EC 1.2.4.1
   Lipoamide + 2-Hydroxyethyl-ThPP <-> TPP + S-Acetyldihydrolipoamide  (cytosol)
   Genes: ard:AXF14_09790

8. (S)-Lactate:NAD+ oxidoreductase, EC 1.1.1.27
   NAD + L-Lactate <-> NADH + Pyruvate + H+  (cytosol)
   Genes: ard:AXF14_12585

9. Protein-N(pai)-phosphohistidine:sugar N(pai)-phosphotransferase, EC 2.7.1.69
   Salicin + Protein N-pros-phosphohistidine <-> Salicin-6P + Protein histidine  (cytosol)
   Genes: ard:AXF14_08305

10. Salicin 6-phosphate glucohydrolase, EC 3.2.1.86
   Salicin-6P + H2O <-> Saligenin + beta-D-Glucose 6-phosphate  (cytosol)
   Genes: ard:AXF14_09395 or ard:AXF14_11000

11. Glucokinase, EC 2.7.1.1, 2.7.1.2
   ATP + beta-D-Glucose <-> beta-D-Glucose 6-phosphate + ADP + H+  (cytosol)
   Genes: myl:C3E77_01360 or tes:BW730_17070 or ard:AXF14_04440 or pspw:BJG93_09030 or ard:AXF14_00150

12. Arbutin 6-phosphate glucohydrolase, EC 3.2.1.86
   Arbutin-6P + H2O <-> Quinol + beta-D-Glucose 6-phosphate  (cytosol)
   Genes: ard:AXF14_09395 or ard:AXF14_11000

13. Glucose-6-Phosphate Isomerase, EC 5.1.3.15, 5.3.1.9
   D-glucose-6-phosphate <-> beta-D-Glucose 6-phosphate  (cytosol)
   Genes: ard:AXF14_10920 or vei:Veis_4222

14. Glucose-6-Phosphate Isomerase, EC 5.3.1.9
   beta-D-Glucose 6-phosphate <-> D-fructose-6-phosphate  (cytosol)
   Genes: ard:AXF14_10920 or vei:Veis_4222

15. Protein-N(pai)-phosphohistidine:sugar N(pai)-phosphotransferase, EC 2.7.1.69
   Protein N-pros-phosphohistidine + ALPHA-D-GLUCOSE <-> 6-O-phosphonato-alpha-D-glucopyranose + Protein histidine  (cytosol)
   Genes: ard:AXF14_08305

16. Protein-N(pai)-phosphohistidine:sugar N(pai)-phosphotransferase, EC 2.7.1.69
   Ursin + Protein N-pros-phosphohistidine <-> Arbutin-6P + Protein histidine  (cytosol)
   Genes: ard:AXF14_08305

17. ATP:alpha-D-glucose 6-phosphotransferase, EC 2.7.1.1, 2.7.1.2
   ATP + ALPHA-D-GLUCOSE <-> ADP + H+ + 6-O-phosphonato-alpha-D-glucopyranose  (cytosol)
   Genes: myl:C3E77_01360 or tes:BW730_17070 or ard:AXF14_04440 or pspw:BJG93_09030 or ard:AXF14_00150

18. RXN-6182, EC 5.3.1.9
   6-O-phosphonato-alpha-D-glucopyranose <-> 6-O-phosphonato-beta-D-fructofuranose  (cytosol)
   Genes: ard:AXF14_10920 or vei:Veis_4222

19. 6-phosphofructokinase, EC 2.7.1.11
   ATP + 6-O-phosphonato-beta-D-fructofuranose <-> ADP + H+ + 1,6-di-O-phosphonato-beta-D-fructofuranose  (cytosol)
   Genes: ard:AXF14_10725

20. 1,6-Diphosphofructose aldolase, EC 4.1.2.13
   1,6-di-O-phosphonato-beta-D-fructofuranose <-> Glycerone-phosphate + Glyceraldehyde3-phosphate  (cytosol)
   Genes: bgj:AWC36_18880 or ard:AXF14_06135 or ard:AXF14_04200

21. Triosephosphate Isomerase, EC 5.3.1.1
   Glyceraldehyde3-phosphate <-> Glycerone-phosphate  (cytosol)
   Genes: ard:AXF14_10965

22. 3-phosphoglyceraldehyde dehydrogenase, EC 1.2.1.12, 1.2.1.59
   NAD + Phosphate + Glyceraldehyde3-phosphate <-> NADH + H+ + 1,3-Bisphospho-D-glycerate  (cytosol)
   Genes: ard:AXF14_10975

23. 3-PGK, EC 2.7.2.3
   ATP + 3-Phosphoglycerate <-> ADP + 1,3-Bisphospho-D-glycerate  (cytosol)
   Genes: ard:AXF14_10970

24. Alpha-D-Glucose-1-Phosphate Phosphohydrolase, EC 3.1.3.10
   H2O + Glucose-1-phosphate -> Phosphate + ALPHA-D-GLUCOSE  (cytosol)
   Genes: ars:ADJ73_11080

25. Enzyme N6-(Dihydrolipoyl)Lysine:Nad+ Oxidoreductase; Dihydrolipoyl Dehydrogenase, EC 1.8.1.4
   Dihydrolipoamide-E + NAD <-> Enzyme N6-(lipoyl)lysine + NADH + H+  (cytosol)
   Genes: cag:Cagg_1128 or ard:AXF14_10010 or kos:KORDIASMS9_03088 or dru:Desru_3401

26. Phosphoglucomutase, EC 5.4.2.2, 5.4.2.5
   Glucose-1-phosphate <-> D-glucose-6-phosphate  (cytosol)
   Genes: stur:STURON_00823 or ard:AXF14_04230

27. Itp:Oxaloacetate Carboxy-Lyase (Adding Itp; Phosphoenolpyruvate-Forming), EC 4.1.1.32
   Oxaloacetate + ITP -> CO2 + Phosphoenolpyruvate + IDP  (cytosol)
   Genes: ard:AXF14_06195

28. Aldose 1-epimerase, EC 5.1.3.3
   D-Glucose <-> beta-D-Glucose  (cytosol)
   Genes: ard:AXF14_07045

Genes: reh:H16_B1699, blf:BLIF_0541, ret:RHE_CH00460, afs:AFR_08615, jme:EEW87_016230, actp:B6G06_03910, ard:AXF14_05705, vff:VITFI_CDS0063, tos:Theos_1974, ard:AXF14_08305, myl:C3E77_01360, tes:BW730_17070, ard:AXF14_04440, pspw:BJG93_09030, ard:AXF14_00150, ars:ADJ73_11080, cag:Cagg_1128, ard:AXF14_10010, kos:KORDIASMS9_03088, dru:Desru_3401, stur:STURON_00823, ard:AXF14_04230, ard:AXF14_09790, ard:AXF14_00360, ard:AXF14_00365, ard:AXF14_10975, ard:AXF14_02855, ard:AXF14_09395, ard:AXF14_11000, ard:AXF14_10725, ard:AXF14_10920, vei:Veis_4222, bgj:AWC36_18880, ard:AXF14_06135, ard:AXF14_04200, ard:AXF14_10970, ard:AXF14_06195, ard:AXF14_12585, ard:AXF14_11155, ard:AXF14_07045, ard:AXF14_10965

Subsystem: Glycolysis / Gluconeogenesis